Two-component system - Mycobacterium avium subsp. paratuberculosis MAP4
KEGG pathway mao02020
Organism: Mycobacterium avium subsp. paratuberculosis MAP4 (Prokaryotes > Bacteria > Actinomycetota > Mycobacterium)
The steps and any description are KEGG's general ones. This genome's genes are matched to them by orthology.
Only part of this genome's gene assignments is listed here.
Class: Environmental Information Processing > Signal transduction

[Interactions and regulation (reference wiring, genes placed by orthology)]
MAP4_3175 [narL] induces expression of MAP4_1198 [narG], MAP4_1199 [narH] and MAP4_1201 [narI].
Orthophosphate is linked to MAP4_4098 [senX3] (relation type not given).
MAP4_4098 [senX3] activates MAP4_4099 [regX3] by phosphorylation.
MAP4_4099 [regX3] induces expression of MAP4_4098 [senX3].
Potassium cation activates MAP4_2863 [kdpD].
MAP4_2863 [kdpD] activates MAP4_2864 [kdpE] by phosphorylation.
MAP4_2864 [kdpE] induces expression of MAP4_2859 [kdpA] and MAP4_2862 [kdpC].
MAP4_2943 [mprB] activates MAP4_2944 [mprA] by phosphorylation.
MAP4_2944 [mprA] induces expression of MAP4_2942 [pepD].
CO is linked to MAP4_0515 [devS] (relation type not given).
MAP4_0515 [devS] activates MAP4_0514 [devR] by phosphorylation.
Nitric oxide is linked to MAP4_0515 [devS] (relation type not given).
Oxygen is linked to MAP4_3027 [prrB]/MAP4_3721 [prrB] (relation type not given).
MAP4_3027 [prrB]/MAP4_3721 [prrB] activates MAP4_3026 [prrA] by phosphorylation.
MAP4_2858 [trcS] activates MAP4_2857 [trcR] by phosphorylation.
MAP4_0425 [mtrB] activates MAP4_0424 [mtrA] by phosphorylation.
MAP4_0424 [mtrA] induces expression of MAP4_0001 [dnaA].
MAP4_0816 [glnD] activates MAP4_0815 [glnB].

[Genes]
MAP4_1281: NADP-dependent malic enzyme [K00027; EC 1.1.1.38]
MAP4_1198: Respiratory nitrate reductase alpha chain [K00370; EC 1.7.5.1, 1.7.99.-]
MAP4_1199: Respiratory nitrate reductase beta chain [K00371; EC 1.7.5.1, 1.7.99.-]
MAP4_1201: Respiratory nitrate reductase gamma chain [K00374; EC 1.7.5.1, 1.7.99.-]
MAP4_2531: membrane cytochrome D ubiquinol oxidase subunit I cydA [K00425; EC 7.1.1.7]
MAP4_2532: membrane cytochrome D ubiquinol oxidase subunit II cydB [K00426; EC 7.1.1.7]
MAP4_0555: putative methyltransferase [K00575, K13924; EC 2.1.1.80, 2.1.1.80, 3.1.1.61]
MAP4_0078: acetyl-CoA acetyltransferase [K00626; EC 2.3.1.9]
MAP4_1387: Acetyl-CoA acetyltransferase [K00626; EC 2.3.1.9]
MAP4_1416: Acetyl-CoA acetyltransferase [K00626; EC 2.3.1.9]
MAP4_1439: putative thiolase [K00626; EC 2.3.1.9]
MAP4_2118: acyl-CoA thiolase fadA [K00626; EC 2.3.1.9]
MAP4_2262: putative acetyl-CoA acetyltransferase [K00626; EC 2.3.1.9]
MAP4_2962: Acetyl-CoA acetyltransferase [K00626; EC 2.3.1.9]
MAP4_3070: acyl-CoA thiolase fadA [K00626; EC 2.3.1.9]
MAP4_3325: lipid carrier protein or keto acyl-CoA thiolase Ltp3 [K00626; EC 2.3.1.9]
MAP4_3346: acetyl-CoA acetyltransferase FadA5 [K00626; EC 2.3.1.9]
MAP4_3357: acetyl-CoA acetyltransferase FadA6 [K00626; EC 2.3.1.9]
MAP4_0816: protein-pii uridylyltransferase GlnD [K00990; EC 2.7.7.59]
MAP4_3591: cellulase celA1 [K01179; EC 3.2.1.4]
MAP4_2859: potassium-transporting ATPase potassium-binding subunit [K01546]
MAP4_2862: potassium-transporting ATPase KdpC subunit [K01548]
MAP4_0638: putative HpcHHpaI aldolasecitrate lyase [K01644; EC 4.1.3.34]
MAP4_1513: citrate (Pro-3S)-lyase beta subunit [K01644; EC 4.1.3.34]
MAP4_2145: citrate (Pro-3S)-lyase beta subunit [K01644; EC 4.1.3.34]
MAP4_3578: putative citrate lyase [K01644; EC 4.1.3.34]
MAP4_0874: glutamine synthetase [K01915; EC 6.3.1.2]
MAP4_1860: Glutamine synthetase [K01915; EC 6.3.1.2]
MAP4_1865: Glutamine synthetase [K01915; EC 6.3.1.2]
MAP4_2240: Glutamine synthetase [K01915; EC 6.3.1.2]
MAP4_2671: putative antibiotic-transport membrane ABC transporter [K02259; EC 1.17.99.9]
MAP4_3453: type IIIV secretion system protein [K02283; EC 7.4.2.8]
MAP4_0001: chromosomal replication initiator protein [K02313]
MAP4_0553: putative protein-glutamate methylesterase [K03412; EC 3.1.1.61, 3.5.1.44]
MAP4_0556: putative CheB methylesterase [K03412; EC 3.1.1.61, 3.5.1.44]
MAP4_0815: nitrogen regulatory protein P-II 1 [K04751]
MAP4_1265: serine protease [K04771; EC 3.4.21.107]
MAP4_2863: sensor protein KdpD [K07646; EC 2.7.13.3]
MAP4_2943: two component system sensor kinase mprB [K07653; EC 2.7.13.3]
MAP4_0425: two component system sensor histidine kinase MtrB [K07654; EC 2.7.13.3]
MAP4_3027: two component system sensor histidine kinase prrB [K07655; EC 2.7.13.3]
MAP4_3721: two component sensor histidine kinase [K07655; EC 2.7.13.3]
MAP4_2858: two component sensor histidine kinase TrcS [K07656; EC 2.7.13.3]
MAP4_2864: two-component system, OmpR family, KDP operon response regulator KdpE [K07667]
MAP4_2944: two-component system, OmpR family, response regulator MprA [K07669]
MAP4_0424: two-component system, OmpR family, response regulator MtrA [K07670]
MAP4_3026: two-component system, OmpR family, response regulator PrrA [K07671]
MAP4_2857: two-component system, OmpR family, response regulator TrcR [K07672]
MAP4_0515: putative two component system sensor histidine kinase [K07682; EC 2.7.13.3]
MAP4_3175: two-component system, NarL family, nitrate/nitrite response regulator NarL [K07684]
MAP4_0514: two-component system, NarL family, response regulator DevR [K07695]
MAP4_4098: two component sensor histidine kinase SenX3 [K07768; EC 2.7.13.3]
MAP4_4099: two-component system, OmpR family, response regulator RegX3 [K07776]
MAP4_2942: putative serine protease PepD [K08372; EC 3.4.21.-]
MAP4_3194: lipoprotein LpqR [K08641; EC 3.4.13.22]
MAP4_3471: transcriptional regulator, crpfnr-family [K10914]
MAP4_3793: transcriptional regulator, crpfnr-family [K10914]
MAP4_3452: tight adherence protein B [K12510]
MAP4_3451: tight adherence protein C [K12511]
MAP4_1840: phosphotyrosine protein phosphatase [K25307; EC 3.1.3.48]
